A KEGG organism pathway
Organism: Staphylococcus aureus subsp. aureus ED133 (Prokaryotes > Bacteria > Bacilli > Staphylococcus)
Derived from the reference map by orthology, which does not show that the pathway is active here.

Reactions:
  Oxaloacetate + Propanoyl-CoA <=> 2-Methylcitrate. 2-Methylcitrate + CoA <=> Propanoyl-CoA + Oxaloacetate + H2O (R00931, EC 2.3.3.5). Catalysed by 2-methylcitrate synthase: citZ (SAOV_1683).
  (Z)-But-2-ene-1,2,3-tricarboxylate <=> (2S,3R)-3-Hydroxybutane-1,2,3-tricarboxylate. (2S,3R)-3-Hydroxybutane-1,2,3-tricarboxylate <=> (Z)-But-2-ene-1,2,3-tricarboxylate + H2O (R04425, EC 4.2.1.99). Catalysed by aconitate hydratase A / 2-methylisocitrate dehydratase: SAOV_1362.
  Propanoyl-CoA <=> Propionyladenylate. Propionyladenylate + CoA <=> AMP + Propanoyl-CoA (R00926, EC 6.2.1.1). Catalysed by acetyl-CoA synthetase: SAOV_1719, SAOV_2653c.
  Propionyladenylate <=> Propanoate. ATP + Propanoate <=> Diphosphate + Propionyladenylate (R01354, EC 6.2.1.1). Catalysed by acetyl-CoA synthetase: SAOV_1719, SAOV_2653c.
  Propanoyl phosphate <=> Propanoyl-CoA. Propanoyl-CoA + Orthophosphate <=> Propanoyl phosphate + CoA (R00921, EC 2.3.1.8). Catalysed by phosphate acetyltransferase: pta (SAOV_0622).
  2-Oxobutanoate <=> Propanoyl-CoA. 2-Oxobutanoate + CoA <=> Propanoyl-CoA + Formate (R06987, EC 2.3.1.54). Catalysed by formate C-acetyltransferase: pflB (SAOV_0163).
  Thiamin diphosphate + 2-Oxobutanoate => 2-(alpha-Hydroxypropyl)thiamine diphosphate. 2-Oxobutanoate + Thiamin diphosphate <=> 2-(alpha-Hydroxypropyl)thiamine diphosphate + CO2 (R10996, EC 1.2.4.4). Catalysed by 2-oxoisovalerate dehydrogenase E1 component subunit alpha: SAOV_1518; 2-oxoisovalerate dehydrogenase E1 component subunit beta: SAOV_1517.
  2-(alpha-Hydroxypropyl)thiamine diphosphate + Enzyme N6-(lipoyl)lysine <=> Enzyme N6-(S-propyldihydrolipoyl)lysine + Thiamin diphosphate (R10997, EC 1.2.4.4). Catalysed by 2-oxoisovalerate dehydrogenase E1 component subunit alpha: SAOV_1518; 2-oxoisovalerate dehydrogenase E1 component subunit beta: SAOV_1517.
  Enzyme N6-(S-propyldihydrolipoyl)lysine => Enzyme N6-(dihydrolipoyl)lysine + Propanoyl-CoA. Propanoyl-CoA + Enzyme N6-(dihydrolipoyl)lysine <=> CoA + Enzyme N6-(S-propyldihydrolipoyl)lysine (R10998, EC 2.3.1.168). Catalysed by 2-oxoisovalerate dehydrogenase E2 component (dihydrolipoyl transacylase): SAOV_1516.
  Enzyme N6-(dihydrolipoyl)lysine => Enzyme N6-(lipoyl)lysine. Enzyme N6-(dihydrolipoyl)lysine + NAD+ <=> Enzyme N6-(lipoyl)lysine + NADH + H+ (R07618, EC 1.8.1.4). Catalysed by dihydrolipoyl dehydrogenase: SAOV_1040, lpdA (SAOV_1519).
  Propanoate <=> Propanoyl-CoA. Acetyl-CoA + Propanoate <=> Acetate + Propanoyl-CoA (R00928, EC 2.8.3.1). Catalysed by propionate CoA-transferase: SAOV_0172.
  Propanoate <=> Propanoyl phosphate. ATP + Propanoate <=> ADP + Propanoyl phosphate (R01353, EC 2.7.2.1). Catalysed by acetate kinase: ackA (SAOV_1698).
  Propenoyl-CoA => Propanoyl-CoA. Propanoyl-CoA + NADP+ <=> Propenoyl-CoA + NADPH + H+ (R00919, EC 1.3.1.-). Catalysed by acrylyl-CoA reductase (NADPH): SAOV_2417.
  beta-Alanine <=> 3-Oxopropanoate. beta-Alanine + 2-Oxoglutarate <=> 3-Oxopropanoate + L-Glutamate (R00908, EC 2.6.1.19). Catalysed by 4-aminobutyrate aminotransferase: SAOV_2648c.
  Acetyl-CoA => Malonyl-CoA. ATP + Acetyl-CoA + HCO3- <=> ADP + Orthophosphate + Malonyl-CoA (R00742, EC 6.4.1.2). Catalysed by acetyl-CoA carboxylase, biotin carboxylase subunit: SAOV_1527, accC_1 (SAOV_1604); acetyl-CoA carboxylase carboxyl transferase subunit alpha: accA (SAOV_1687); acetyl-CoA carboxylase carboxyl transferase subunit beta: accD (SAOV_1688); acetyl-CoA carboxylase biotin carboxyl carrier protein: accB (SAOV_1528), accB_1 (SAOV_1605).
  Succinate <=> Succinyl-CoA. ATP + Succinate + CoA <=> ADP + Orthophosphate + Succinyl-CoA (R00405, EC 6.2.1.5). Catalysed by succinyl-CoA synthetase alpha subunit: SAOV_1249; succinyl-CoA synthetase beta subunit: SAOV_1248.
  2-Hydroxybutanoic acid <=> 2-Oxobutanoate. 2-Hydroxybutanoic acid + NAD+ <=> 2-Oxobutanoate + NADH + H+ (R01000, EC 1.1.1.27). Catalysed by L-lactate dehydrogenase: ldh1 (SAOV_0178), SAOV_2646c.
  (S)-Lactate <=> Lactoyl-CoA. Lactoyl-CoA + Propanoate <=> (S)-Lactate + Propanoyl-CoA (R01449, EC 2.8.3.1). Catalysed by propionate CoA-transferase: SAOV_0172.

This pathway is Propanoate metabolism - Staphylococcus aureus subsp. aureus ED133.
KEGG pathway sue00640
Class: Metabolism > Carbohydrate metabolism
